Arginine and proline metabolism in Acetoanaerobium sticklandii DSM 519
Subsystem of EMBL GEMs Acetoanaerobium sticklandii DSM 519, a genome-scale metabolic model of Acetoanaerobium sticklandii DSM 519. It holds 29 reactions and 23 genes.
The model file names no subsystems; reactions are grouped by the subsystem or pathway that their identifiers have in BiGG, VMH, KEGG or MetaCyc, so a group may be only a fragment of its pathway.

1. Adenosylmethionine decarboxylase, EC 4.1.1.50
   S-Adenosyl-L-methionine + H+ -> S-Adenosylmethioninamine + CO2  (cytosol)
   Genes: WP_013360266.1

2. Spermidine synthase, EC 2.5.1.16
   S-Adenosylmethioninamine + Putrescine -> 5-Methylthioadenosine + H+ + Spermidine  (cytosol)
   Genes: WP_013360265.1

3. Methylthioadenosine nucleosidase, EC 3.2.2.9
   5-Methylthioadenosine + H2O -> 5-Methylthio-D-ribose + Adenine  (cytosol)
   Genes: WP_013362085.1

4. 5-methylthioribose kinase, EC 2.7.1.100
   5-Methylthio-D-ribose + ATP -> ADP + H+ + 5-Methylthio-5-deoxy-D-ribose 1-phosphate  (cytosol)
   Genes: WP_013360907.1

5. 5-methylthioribose-1-phosphate isomerase, EC 5.3.1.23
   5-Methylthio-5-deoxy-D-ribose 1-phosphate <-> 5-Methylthio-5-deoxy-D-ribulose 1-phosphate  (cytosol)
   Genes: WP_013360908.1

6. 5-Methylthio-5-deoxy-D-ribulose 1-phosphate dehydratase, EC 4.2.1.109
   5-Methylthio-5-deoxy-D-ribulose 1-phosphate -> H2O + 2,3-diketo-5-methylthio-1-phosphopentane  (cytosol)

7. 2 3 diketo 5 methylthio 1 phosphopentane degradation reaction
   3 H2O + 2,3-diketo-5-methylthio-1-phosphopentane -> Formate + 6 H+ + Phosphate + 2-keto-4-methylthiobutyrate  (cytosol)

8. 2-keto-4-methylthiobutyrate transamination, EC 2.6.1.5, 2.6.1.57
   L-Glutamate + 2-keto-4-methylthiobutyrate -> 2-Oxoglutarate + L-Methionine  (cytosol)
   Genes: WP_013360306.1

9. 4-aminobutyrate transaminase, EC 2.6.1.19
   4-Aminobutanoate + 2-Oxoglutarate -> L-Glutamate + Succinic semialdehyde  (cytosol)
   Genes: WP_013361217.1

10. N-acetylglutamate synthase, EC 2.3.1.1
   Acetyl-CoA + L-Glutamate -> N-Acetyl-L-glutamate + CoA + H+  (cytosol)
   Genes: WP_041487059.1

11. Acetylglutamate kinase, EC 2.7.2.8
   N-Acetyl-L-glutamate + ATP -> N-Acetyl-L-glutamyl 5-phosphate + ADP  (cytosol)
   Genes: WP_013360360.1

12. N-acetyl-g-glutamyl-phosphate reductase, EC 1.2.1.38
   N-Acetyl-L-glutamate 5-semialdehyde + NADP+ + Phosphate <-> N-Acetyl-L-glutamyl 5-phosphate + H+ + NADPH  (cytosol)
   Genes: WP_013360362.1

13. Acetylornithine transaminase, EC 2.6.1.11
   N2-Acetyl-L-ornithine + 2-Oxoglutarate <-> N-Acetyl-L-glutamate 5-semialdehyde + L-Glutamate  (cytosol)
   Genes: WP_013360359.1

14. N-acetylornithine deacetylase
   N-Acetyl-L-glutamate 5-semialdehyde + H2O -> Acetate + L-Glutamate 5-semialdehyde  (cytosol)

15. L-glutamate 5-semialdehyde dehydratase (spontaneous)
   L-Glutamate 5-semialdehyde -> 1-Pyrroline-5-carboxylate + H+ + H2O  (cytosol)
   Genes: none (spontaneous)

16. Pyrroline-5-carboxylate reductase, EC 1.5.1.2
   1-Pyrroline-5-carboxylate + 2 H+ + NADPH -> NADP+ + L-Proline  (cytosol)
   Genes: WP_013362184.1

17. Pyrroline-5-carboxylate reductase(nadh), EC 1.5.99.8
   1-Pyrroline-5-carboxylate + 2 H+ + NADH -> NAD+ + L-Proline  (cytosol)
   Genes: WP_013362184.1

18. Succinate-semialdehyde dehydrogenase (NAD), EC 1.2.1.24
   H2O + NAD+ + Succinic semialdehyde -> 2 H+ + NADH + Succinate  (cytosol)
   Genes: WP_013361121.1

19. Succinate-semialdehyde dehydrogenase (NADP), EC 1.2.1.79
   H2O + NADP+ + Succinic semialdehyde -> 2 H+ + NADPH + Succinate  (cytosol)
   Genes: WP_013361121.1

20. Putrescine Transaminase, EC 2.6.1.82
   2-Oxoglutarate + Putrescine -> 4-Aminobutanal + L-Glutamate  (cytosol)

21. Aminobutyraldehyde dehydrogenase, EC 1.2.1.3
   4-Aminobutanal + H2O + NAD+ -> 4-Aminobutanoate + 2 H+ + NADH  (cytosol)
   Genes: WP_013361121.1

22. Carbamoyl-phosphate synthase (glutamine-hydrolysing), EC 6.3.5.5
   2 ATP + L-Glutamine + H2O + Bicarbonate -> 2 ADP + Carbamoyl phosphate + L-Glutamate + 2 H+ + Phosphate  (cytosol)
   Genes: WP_013362635.1 and WP_013362636.1

23. Ornithine carbamoyltransferase, EC 2.1.3.3
   Carbamoyl phosphate + Ornithine <-> L-Citrulline + H+ + Phosphate  (cytosol)
   Genes: WP_013361145.1

24. Argininosuccinate synthase, EC 6.3.4.5
   L-Aspartate + ATP + L-Citrulline -> AMP + N(omega)-(L-Arginino)succinate + H+ + Diphosphate  (cytosol)
   Genes: WP_013360364.1 or WP_013361964.1

25. Argininosuccinate lyase, EC 4.3.2.1
   N(omega)-(L-Arginino)succinate <-> L-Arginine + Fumarate  (cytosol)
   Genes: WP_013360363.1

26. Arginine decarboxylase, EC 4.1.1.19
   L-Arginine + H+ -> Agmatine + CO2  (cytosol)
   Genes: WP_013360267.1 or WP_013361042.1

27. Agmatinase, EC 3.5.3.11
   Agmatine + H2O -> Putrescine + Urea  (cytosol)
   Genes: WP_013360264.1

28. Ornithine cyclodeaminase, EC 4.3.1.12
   Ornithine -> Ammonium + L-Proline  (cytosol)
   Genes: WP_013361816.1

29. Ornithine Decarboxylase, EC 4.1.1.17
   H+ + Ornithine -> CO2 + Putrescine  (cytosol)
   Genes: WP_013360267.1 or WP_013361042.1